Thiamine metabolism in Helicobacter cinaedi CCUG 18818
Subsystem of AGORA 1.03 Helicobacter cinaedi CCUG 18818, a genome-scale metabolic model of Helicobacter cinaedi CCUG 18818. It holds 4 reactions and 8 genes.

1. 4-amino-5-hydroxymethyl-2-methylpyrimidine synthetase
   5-amino-1-(5-phospho-D-ribosyl)imidazole + Water -> 4-Amino-5-hydroxymethyl-2-methylpyrimidine + glycolaldehyde + 0.5 O2 + hydrogenphosphate  (cytosol)
   Genes: 537971.5.peg.622

2. thiazole phosphate synthesis
   ATP + L-cysteine + 1-deoxy-D-xylulose 5-phosphate + L-tyrosine -> 4-Hydroxy-benzyl alcohol + 4-Methyl-5-(2-phosphoethyl)-thiazole + L-alanine + AMP + carbon dioxide + Water + proton + Diphosphate  (cytosol)
   Genes: (537971.5.peg.1046 and 537971.5.peg.1189 and 537971.5.peg.1263) or (537971.5.peg.1046 and 537971.5.peg.1189 and 537971.5.peg.1773)

3. thiamine-phosphate diphosphorylase, EC 2.5.1.3
   2-Methyl-4-amino-5-hydroxymethylpyrimidine diphosphate + 4-Methyl-5-(2-phosphoethyl)-thiazole + proton -> Diphosphate + Thiamin monophosphate  (cytosol)
   Genes: 537971.5.peg.1229 or 537971.5.peg.919

4. thiamine-phosphate kinase, EC 2.7.4.16
   ATP + Thiamin monophosphate -> ADP + Thiamine diphosphate  (cytosol)
   Genes: 537971.5.peg.1220